Fatty acid biosynthesis in an organism or community that the file does not name
Subsystem of ModelinRefCondition_pgp183_6_9_12_c (bgoli/cbmpy-dev), a genome-scale metabolic model of an organism or community that the file does not name. It holds 30 reactions.
The model file names no subsystems; reactions are grouped by the subsystem or pathway that their identifiers have in BiGG, VMH, KEGG or MetaCyc, so a group may be only a fragment of its pathway.

reaction | equation | compartment | EC | gene rule | PMID
stearoyl-CoA desaturase (delta-9 desaturase) | 2 H+ + O2 + Octadecanoyl-ACP (n-C18_0ACP) + 2 Reduced ferredoxin → 2 H2O + cis-octadec-9-enoyl-[acyl-carrier protein] (n-C18_1) + 2 Oxidized ferredoxin | cytosol | - | - | -
glycerol-3-phosphate acyltransferase (C18_1) | cis-octadec-9-enoyl-[acyl-carrier protein] (n-C18_1) + Glycerol 3-phosphate → acyl carrier protein + 1-octadec-9-enoyl-sn-glycerol 3-phosphate | cytosol | - | - | -
1-octadec-enoyl-sn-glycerol 3-phosphate O-acyltransferase (n-C18_1) | 1-octadec-9-enoyl-sn-glycerol 3-phosphate + cis-octadec-9-enoyl-[acyl-carrier protein] (n-C18_1) → acyl carrier protein + 1,2-dioctadec-9-enoyl-sn-glycerol 3-phosphate | cytosol | - | - | -
CDP-diacylglycerol synthetase (n-C18_1) | H+ + 1,2-dioctadec-9-enoyl-sn-glycerol 3-phosphate + CTP → Diphosphate + CDP-1,2-dioctadec-9-enoylglycerol | cytosol | - | - | -
Phosphatidylglycerol synthase (n-C18_1) | CDP-1,2-dioctadec-9-enoylglycerol + Glycerol 3-phosphate → H+ + CMP + Phosphatidylglycerophosphate (dioctadec-9-enoyl, n-C18_1) | cytosol | - | - | -
phosphatidylglycerol phosphate phosphatase (n-C18_1) | H2O + Phosphatidylglycerophosphate (dioctadec-9-enoyl, n-C18_1) → Phosphate + Phosphatidylglycerol (dioctadec-9-enoyl, n-C18_1) | cytosol | - | - | -
stearoyl-CoA desaturase (delta-12 desaturase) | 2 H+ + O2 + cis-octadec-9-enoyl-[acyl-carrier protein] (n-C18_1) + 2 Reduced ferredoxin → 2 H2O + linoleoyl-ACP (n-C18_2ACP) + 2 Oxidized ferredoxin | cytosol | - | - | -
stearoyl-CoA desaturase (delta-6 desaturase) | 2 H+ + O2 + linoleoyl-ACP (n-C18_2ACP) + 2 Reduced ferredoxin → 2 H2O + G-linolenoilACP + 2 Oxidized ferredoxin | cytosol | - | - | -
1-octadec-enoyl-sn-glycerol 3-phosphate O-acyltransferase (n-C18_3) | 1-octadec-6-9-12trienoyl-sn-glycerol 3-phosphate + G-linolenoilACP → acyl carrier protein + 1,2-dioctadec-6-9-12-trienoyl-sn-glycerol 3-phosphate | cytosol | - | - | -
CDP-diacylglycerol synthetase (n-C18_3) | H+ + 1,2-dioctadec-6-9-12-trienoyl-sn-glycerol 3-phosphate + CTP → Diphosphate + CDP-1,2-dioctadec-6-9-12-trienoylglycerol | cytosol | - | - | -
Phosphatidylglycerol synthase (n-C18_3) | CDP-1,2-dioctadec-6-9-12-trienoylglycerol + Glycerol 3-phosphate → H+ + CMP + Phosphatidylglycerophosphate (dioctadec-6-9-12-trienoyl, n-C18_3) | cytosol | - | - | -
phosphatidylglycerol phosphate phosphatase (n-C18_3) | H2O + Phosphatidylglycerophosphate (dioctadec-6-9-12-trienoyl, n-C18_3) → Phosphate + Phosphatidylglycerol (dioctadec-6-9-12-trienoyl, n-C18_3) | cytosol | - | - | -
glycerol-3-phosphate acyltransferase (C18_4) | G-linolenoilACP + Glycerol 3-phosphate → acyl carrier protein + 1-octadec-6-9-12trienoyl-sn-glycerol 3-phosphate | cytosol | - | - | -
1-octadec-enoyl-sn-glycerol 3-phosphate O-acyltransferase (n-C18_2) | 1-octadec-9-12-dienoyl-sn-glycerol 3-phosphate + linoleoyl-ACP (n-C18_2ACP) → acyl carrier protein + 1,2-dioctadec-9-12-dienoyl-sn-glycerol 3-phosphate | cytosol | - | - | -
CDP-diacylglycerol synthetase (n-C18_2) | H+ + 1,2-dioctadec-9-12-dienoyl-sn-glycerol 3-phosphate + CTP → Diphosphate + CDP-1,2-dioctadec-9-12-dienoylglycerol | cytosol | - | - | -
Phosphatidylglycerol synthase (n-C18_2) | CDP-1,2-dioctadec-9-12-dienoylglycerol + Glycerol 3-phosphate → H+ + CMP + Phosphatidylglycerophosphate (dioctadec-9-12-dienoyl, n-C18_2) | cytosol | - | - | -
phosphatidylglycerol phosphate phosphatase (n-C18_2) | H2O + Phosphatidylglycerophosphate (dioctadec-9-12-dienoyl, n-C18_2) → Phosphate + Phosphatidylglycerol (dioctadec-9-12-dienoyl, n-C18_2) | cytosol | - | - | -
stearoyl-CoA desaturase (delta-15 desaturase) | 2 H+ + O2 + linoleoyl-ACP (n-C18_2ACP) + 2 Reduced ferredoxin → 2 H2O + 2 Oxidized ferredoxin + A-lineloyl-ACP (n-C18_3ACP) | cytosol | - | - | -
glycerol-3-phosphate acyltransferase (C18_3) | A-lineloyl-ACP (n-C18_3ACP) + Glycerol 3-phosphate → acyl carrier protein + 1-octadec-9-12-15-trienoyl-sn-glycerol 3-phosphate | cytosol | - | - | -
1-octadec-enoyl-sn-glycerol 3-phosphate O-acyltransferase (n-C18_3) | A-lineloyl-ACP (n-C18_3ACP) + 1-octadec-9-12-15-trienoyl-sn-glycerol 3-phosphate → acyl carrier protein + 1,2-dioctadec-9-12-15-trienoyl-sn-glycerol 3-phosphate | cytosol | - | - | -
CDP-diacylglycerol synthetase (n-C18_3) | H+ + 1,2-dioctadec-9-12-15-trienoyl-sn-glycerol 3-phosphate + CTP → Diphosphate + CDP-1,2-dioctadec-9-12-15-trienoylglycerol | cytosol | - | - | -
Phosphatidylglycerol synthase (n-C18_3) | CDP-1,2-dioctadec-9-12-15-trienoylglycerol + Glycerol 3-phosphate → H+ + CMP + Phosphatidylglycerophosphate (dioctadec-9-12-15-trienoyl, n-C18_3) | cytosol | - | - | -
phosphatidylglycerol phosphate phosphatase (n-C18_3) | H2O + Phosphatidylglycerophosphate (dioctadec-9-12-15-trienoyl, n-C18_3) → Phosphate + Phosphatidylglycerol (dioctadec-9-12-15-trienoyl, n-C18_3) | cytosol | - | - | -
stearoyl-CoA desaturase (delta-6 desaturase) | 2 H+ + O2 + 2 Reduced ferredoxin + A-lineloyl-ACP (n-C18_3ACP) → 2 H2O + OctadecatetraenoilACP + 2 Oxidized ferredoxin | cytosol | - | - | -
glycerol-3-phosphate acyltransferase (C18_3) | OctadecatetraenoilACP + Glycerol 3-phosphate → acyl carrier protein + 1-octadec-6-9-12-15-tetraenoyl-sn-glycerol 3-phosphate | cytosol | - | - | -
1-octadec-enoyl-sn-glycerol 3-phosphate O-acyltransferase (n-C18_4) | 1-octadec-6-9-12-15-tetraenoyl-sn-glycerol 3-phosphate + OctadecatetraenoilACP → acyl carrier protein + 1,2-dioctadec-6-9-12-15-tetraenoyl-sn-glycerol 3-phosphate | cytosol | - | - | -
CDP-diacylglycerol synthetase (n-C18_4) | H+ + 1,2-dioctadec-6-9-12-15-tetraenoyl-sn-glycerol 3-phosphate + CTP → Diphosphate + CDP-1,2-dioctadec-6-9-12-15-tetraenoylglycerol | cytosol | - | - | -
Phosphatidylglycerol synthase (n-C18_4) | CDP-1,2-dioctadec-6-9-12-15-tetraenoylglycerol + Glycerol 3-phosphate → H+ + CMP + Phosphatidylglycerophosphate (dioctadec-6-9-12-15-tetraenoyl, n-C18_4) | cytosol | - | - | -
phosphatidylglycerol phosphate phosphatase (n-C18_4) | H2O + Phosphatidylglycerophosphate (dioctadec-6-9-12-15-tetraenoyl, n-C18_4) → Phosphate + Phosphatidylglycerol (dioctadec-6-9-12-15-tetraenoyl, n-C18_4) | cytosol | - | - | -
glycerol-3-phosphate acyltransferase (C18_2) | linoleoyl-ACP (n-C18_2ACP) + Glycerol 3-phosphate → acyl carrier protein + 1-octadec-9-12-dienoyl-sn-glycerol 3-phosphate | cytosol | - | - | -